Glycine, serine, alanine, and threonine metabolism in Anaerotruncus sp G3 2012
Subsystem of AGORA2 Anaerotruncus sp G3 2012, a genome-scale metabolic model of Anaerotruncus sp G3 2012, version 2.01. It holds 13 reactions and 22 genes.

- L-aspartate + ATP => 4-Phospho-L-aspartate + ADP in the cytosol. aspartate kinase, irreversible, encoded by C814_RS15255 or C814_RS06135.
- L-Aspartate 4-semialdehyde + NADP+ + phosphate <=> 4-Phospho-L-aspartate + H+ + NADPH in the cytosol. aspartate-semialdehyde dehydrogenase (EC 1.2.1.11), encoded by C814_RS15270. MetaNetX MNXR832.
- Choline sulfate + H2O => Choline + H+ + sulfate in the cytosol. Choline sulfate sulfohydrolase (EC 3.1.6.6), encoded by C814_RS17195. MetaNetX MNXR1156.
- L-serine + 5,6,7,8-Tetrahydrofolate <=> Glycine + H2O + 5,10-Methylenetetrahydrofolate in the cytosol. Glycine Hydroxymethyltransferase, Reversible (EC 2.1.2.1), encoded by C814_RS07140. Rhea 15484; KEGG R00945; MetaNetX MNXR100142.
- Glycine + H+ + Lipoylprotein => S-Aminomethyldihydrolipoylprotein + CO2 in the cytosol. glycine-cleavage complex (EC 1.4.4.2), encoded by (C814_RS07125 or C814_RS10185) or (C814_RS10180 or C814_RS07120). MetaNetX MNXR55549.
- S-Aminomethyldihydrolipoylprotein + 5,6,7,8-Tetrahydrofolate => Dihydrolipolprotein + 5,10-Methylenetetrahydrofolate + Ammonium in the cytosol. glycine cleavage complex (EC 2.1.2.10), encoded by C814_RS07115 and C814_RS07110. MetaNetX MNXR82977.
- Dihydrolipolprotein + NAD+ => H+ + Lipoylprotein + NADH in the cytosol. glycine-cleavage complex (EC 1.8.1.4), encoded by (C814_RS07135 or C814_RS17645) or (unknown gene and C814_RS07115) or ((C814_RS07120 or C814_RS10180) and (C814_RS07125 or C814_RS10185) and C814_RS07115). MetaNetX MNXR2572.
- L-homoserine + NAD+ <=> L-Aspartate 4-semialdehyde + H+ + NADH in the cytosol. homoserine dehydrogenase (NADH) (EC 1.1.1.3), encoded by C814_RS06125. MetaNetX MNXR3044.
- L-homoserine + NADP+ <=> L-Aspartate 4-semialdehyde + H+ + NADPH in the cytosol. homoserine dehydrogenase (NADPH) (EC 1.1.1.3), encoded by C814_RS06125. MetaNetX MNXR3045.
- ATP + L-homoserine => ADP + H+ + O-phosphonato-L-homoserine(2-) in the cytosol. homoserine kinase (EC 2.7.1.39), encoded by C814_RS06130. Rhea 13988; KEGG R01771; MetaNetX MNXR100737.
- H2O + O-phosphonato-L-homoserine(2-) => phosphate + L-threonine in the cytosol. Threonine Synthase (EC 4.2.3.1), encoded by C814_RS15915. KEGG R01466; MetaNetX MNXR104846.
- 3-Phospho-D-glycerate + NAD+ <=> 3-phosphonatooxypyruvate(3-) + H+ + NADH in the cytosol. 3-Phospho-D-glycerateNAD+ 2-oxidoreductase (EC 1.1.1.95), encoded by C814_RS12875 or C814_RS13580 or C814_RS07455 or C814_RS17385 or C814_RS18585. MetaNetX MNXR4184.
- 3-phosphonatooxypyruvate(3-) + L-glutamate => 2-Oxoglutarate + O-Phospho-L-serine in the cytosol. Phosphoserine Transaminase (EC 2.6.1.52), encoded by C814_RS17390. Rhea 14332; KEGG R04173; MetaNetX MNXR103225.